Cardiolipin Biosynthesis CL(20:3(11Z,14Z,17Z)/16:0/18:0/18:0) (SMP0233317)

Organism: Homo sapiens
Category: Metabolite Pathway / Metabolic

Reactions among these elements
1. Dihydroxyacetone phosphate + NADH => Glycerol 3-phosphate + NAD; catalyst: Glycerol-3-phosphate dehydrogenase [NAD(+)], cytoplasmic (GPD1)

Proteins
Glycerol-3-phosphate dehydrogenase [NAD(+)], cytoplasmic (GPD1, P21695); 1-Acyl-sn-glycerol-3-phosphate acyltransferase epsilon (AGPAT5, Q9NUQ2); Phosphatidate cytidylyltransferase 2 (CDS2, O95674); CDP-diacylglycerol--glycerol-3-phosphate 3-phosphatidyltransferase, mitochondrial (PGS1, Q32NB8); Phosphatidylglycerophosphatase and protein-tyrosine phosphatase 1 (PTPMT1, Q8WUK0); Cardiolipin synthase (CRLS1, Q9UJA2); Glycerol-3-phosphate acyltransferase

Genes in the diagram
GPAM

Metabolites
CDP-DG(18:0/18:0); Coenzyme A; Cytidine monophosphate; Cytidine triphosphate; Dihydroxyacetone phosphate; Eicosatrienoyl-CoA; Glycerol 3-phosphate; Hydrogen Ion; NAD; NADH; PG(16:0/16:0); Phosphate; Pyrophosphate; Water

Description
Cardiolipin (CL) is an important component of the inner mitochondrial membrane where it constitutes about 20% of the total lipid composition. It is essential for the optimal function of numerous enzymes that are involved in mitochondrial energy metabolism (Wikipedia). Cardiolipin biosynthesis occurs mainly in the mitochondria, but there also exists an alternative synthesis route for CDP-diacylglycerol that takes place in the endoplasmic reticulum. This second route may supplement this pathway. All membrane-localized enzymes are coloured dark green in the image. First, dihydroxyacetone phosphate (or glycerone phosphate) from glycolysis is used by the cytosolic enzyme glycerol-3-phosphate dehydrogenase [NAD(+)] to synthesize sn-glycerol 3-phosphate. Second, the mitochondrial outer membrane enzyme glycerol-3-phosphate acyltransferase esterifies an acyl-group to the sn-1 position of sn-glycerol 3-phosphate to form 1-acyl-sn-glycerol 3-phosphate (lysophosphatidic acid or LPA). Third, the enzyme 1-acyl-sn-glycerol-3-phosphate acyltransferase converts LPA into phosphatidic acid (PA or 1,2-diacyl-sn-glycerol 3-phosphate) by esterifying an acyl-group to the sn-2 position of the glycerol backbone. PA is then transferred to the inner mitochondrial membrane to continue cardiolipin synthesis. Fourth, magnesium-dependent phosphatidate cytidylyltransferase catalyzes the conversion of PA into CDP-diacylglycerol. Fifth, CDP-diacylglycerol--glycerol-3-phosphate 3-phosphatidyltransferase synthesizes phosphatidylglycerophosphate (PGP). Sixth, phosphatidylglycerophosphatase and protein-tyrosine phosphatase dephosphorylates PGP to form phosphatidylglycerol (PG). Last, cardiolipin synthase catalyzes the synthesis of cardiolipin by transferring a phosphatidyl group from a second CDP-diacylglycerol to PG. It requires a divalent metal cation cofactor.

References
PMID 16678169, PMID 21173190, PMID 22409430, PMID 16460752, PMID 24549054, PMID 7772607, PMID 14702039, PMID 17974005